One subsystem of Path2Models BMID000000142005, a genome-scale metabolic model of Myxococcus fulvus (strain ATCC BAA-855 / HW-1): 26 reactions and 44 genes.
The model assigns no subsystems; reactions are grouped by the KEGG pathway of their KEGG reaction, so a group may be only a fragment of its pathway. Arrows are two-way because the pipeline did not curate directions.

- D-fructofuranose 1,6-bisphosphate(4-) <-> D-glyceraldehyde 3-phosphate + glycerone phosphate in the intracellular. D-fructose-1,6-bisphosphate D-glyceraldehyde-3-phosphate-lyase (glycerone-phosphate-forming) (EC 4.1.2.13), encoded by LILAB_26890 or MetaCyc_GJEO_5386_MONOMER.
- D-glyceraldehyde 3-phosphate + acetaldehyde <-> 2-deoxy-D-ribofuranose 5-phosphate(2-) in the intracellular. 2-deoxy-D-ribose-5-phosphate acetaldehyde-lyase (D-glyceraldehyde-3-phosphate-forming) (EC 4.1.2.4), encoded by LILAB_36070 or MetaCyc_GJEO_7233_MONOMER.
- 2-deoxy-alpha-D-ribose 1-phosphate(2-) <-> 2-deoxy-D-ribofuranose 5-phosphate(2-) in the intracellular. 2-deoxy-D-ribose 1-phosphate 1,5-phosphomutase (EC 5.4.2.7), encoded by MetaCyc_GJEO_7231_MONOMER.
- sedoheptulose 7-phosphate(2-) + D-glyceraldehyde 3-phosphate <-> D-xylulose 5-phosphate(2-) + D-ribose 5-phosphate in the intracellular. Sedoheptulose-7-phosphate:D-glyceraldehyde-3-phosphate glycolaldehyde transferase (EC 2.2.1.1), encoded by LILAB_09625 or MetaCyc_GJEO_1913_MONOMER.
- H(+) + AMP + 5-phosphoribosyl diphosphate <-> ATP + D-ribose 5-phosphate in the intracellular. ATP:D-ribose-5-phosphate diphosphotransferase (EC 2.7.6.1), encoded by LILAB_10620 or LILAB_33330 or MetaCyc_GJEO_2117_MONOMER or MetaCyc_GJEO_6681_MONOMER.
- D-ribulose 5-phosphate(2-) <-> D-ribose 5-phosphate in the intracellular. D-ribose-5-phosphate aldose-ketose-isomerase (EC 5.3.1.20, 5.3.1.6), encoded by LILAB_31785 or LILAB_34950 or MetaCyc_GJEO_6367_MONOMER or MetaCyc_GJEO_7013_MONOMER.
- alpha-D-ribose 1-phosphate(2-) <-> D-ribose 5-phosphate in the intracellular. D-Ribose 1,5-phosphomutase (EC 5.4.2.2, 5.4.2.7), encoded by LILAB_14025 or LILAB_32410.
- D-xylulose 5-phosphate(2-) <-> D-ribulose 5-phosphate(2-) in the intracellular. D-Ribulose-5-phosphate 3-epimerase (EC 5.1.3.1), encoded by LILAB_14970 or MetaCyc_GJEO_2981_MONOMER.
- CO(2) + D-ribulose 5-phosphate(2-) + NADPH <-> 6-phosphonatooxy-D-gluconate + NADP(+) in the intracellular. 6-phospho-D-gluconate:NADP+ 2-oxidoreductase (decarboxylating) (EC 1.1.1.-, 1.1.1.44), encoded by LILAB_03920 or MetaCyc_GJEO_779_MONOMER.
- H2O + 6-O-phosphono-D-glucono-1,5-lactone <-> H(+) + 6-phosphonatooxy-D-gluconate in the intracellular. 6-Phospho-D-glucono-1,5-lactone lactonohydrolase (EC 3.1.1.31), encoded by LILAB_03915 or MetaCyc_GJEO_778_MONOMER.
- H(+) + 6-phosphonatooxy-D-gluconate + ADP <-> ATP + D-gluconate in the intracellular. ATP:D-Gluconate 6-phosphotransferase (EC 2.7.1.12), encoded by LILAB_05750 or MetaCyc_GJEO_1142_MONOMER.
- H(+) + D-gluconate + FAD <-> H(+) + FADH2 + 2-dehydro-D-gluconate in the intracellular. D-Gluconate:(acceptor) 2-oxidoreductase (EC 1.1.99.3), encoded by LILAB_02105.
- H(+) + 2-dehydro-D-gluconate + NADPH <-> D-gluconate + NADP(+) in the intracellular. D-gluconate:NADP+ 2-oxidoreductase (EC 1.1.1.215), encoded by LILAB_02105.
- H2O + D-glucono-1,5-lactone <-> H(+) + D-gluconate in the intracellular. D-Glucono-1,5-lactone lactonohydrolase (EC 3.1.1.17), no gene assigned.
- H(+) + 6-O-phosphono-D-glucono-1,5-lactone + NADPH <-> NADP(+) + beta-D-glucose 6-phosphate(2-) in the intracellular. D-glucose-6-phosphate:NADP+ 1-oxidoreductase (EC 1.1.1.49), encoded by LILAB_03910 or MetaCyc_GJEO_777_MONOMER.
- alpha-D-glucose 6-phosphate(2-) <-> beta-D-glucose 6-phosphate(2-) in the intracellular. alpha-D-Glucose 6-phosphate ketol-isomerase (EC 5.1.3.15, 5.3.1.9), encoded by LILAB_11940.
- H2O + NADP(+) + D-glyceraldehyde 3-phosphate <-> 2 H(+) + 3-phospho-D-glycerate + NADPH in the intracellular. D-glyceraldehyde 3-phosphate:NADP+ oxidoreductase (EC 1.2.1.9), encoded by MetaCyc_GJEO_4353_MONOMER.
- H(+) + D-glucono-1,5-lactone + NADPH <-> beta-D-glucose + NADP(+) in the intracellular. beta-D-Glucose:NADP+ 1-oxoreductase (EC 1.1.1.119, 1.1.1.47), encoded by MetaCyc_GJEO_1698_MONOMER or MetaCyc_GJEO_2538_MONOMER.
- D-xylulose 5-phosphate(2-) + D-erythrose 4-phosphate(2-) <-> D-glyceraldehyde 3-phosphate + beta-D-fructofuranose 6-phosphate(2-) in the intracellular. D-Fructose 6-phosphate:D-glyceraldehyde-3-phosphate glycolaldehyde transferase (EC 2.2.1.1), encoded by LILAB_09625 or MetaCyc_GJEO_1913_MONOMER.
- D-erythrose 4-phosphate(2-) + beta-D-fructofuranose 6-phosphate(2-) <-> sedoheptulose 7-phosphate(2-) + D-glyceraldehyde 3-phosphate in the intracellular. sedoheptulose-7-phosphate:D-glyceraldehyde-3-phosphate glyceronetransferase (EC 2.2.1.2), encoded by LILAB_16660 or MetaCyc_GJEO_3318_MONOMER.
- H(+) + D-fructofuranose 1,6-bisphosphate(4-) + ADP <-> ATP + beta-D-fructofuranose 6-phosphate(2-) in the intracellular. ATP:D-fructose-6-phosphate 1-phosphotransferase (EC 2.7.1.11), encoded by LILAB_14605 or LILAB_19560 or LILAB_28205 or LILAB_30410 or MetaCyc_GJEO_2908_MONOMER or MetaCyc_GJEO_3909_MONOMER or MetaCyc_GJEO_5647_MONOMER.
- H2O + D-fructofuranose 1,6-bisphosphate(4-) <-> beta-D-fructofuranose 6-phosphate(2-) + phosphate in the intracellular. D-Fructose-1,6-bisphosphate 1-phosphohydrolase (EC 3.1.3.11), encoded by LILAB_30410 or LILAB_14605 or LILAB_19560 or LILAB_28205 or MetaCyc_GJEO_6084_MONOMER.
- beta-D-fructofuranose 6-phosphate(2-) <-> alpha-D-glucose 6-phosphate(2-) in the intracellular. alpha-D-Glucose 6-phosphate ketol-isomerase (EC 5.3.1.9), encoded by LILAB_11940 or MetaCyc_GJEO_2379_MONOMER.
- H(+) + AMP + D-fructofuranose 1,6-bisphosphate(4-) <-> ADP + beta-D-fructofuranose 6-phosphate(2-) in the intracellular. ADP:D-fructose-6-phosphate 1-phosphotransferase (EC 2.7.1.146), encoded by LILAB_14605 or LILAB_19560 or LILAB_28205 or LILAB_30410.
- H(+) + 2-phospho-D-glycerate + ADP <-> D-glycerate + ATP in the intracellular. ATP:(R)-glycerate 2-phosphotransferase (EC 2.7.1.165, 2.7.1.31), encoded by MetaCyc_GJEO_7088_MONOMER.
- AH2 + D-glucono-1,5-lactone <-> D-glucopyranose + an oxidized electron acceptor in the intracellular. D-glucose:acceptor 1-oxidoreductase (EC 1.1.99.10, 1.1.99.35), encoded by MetaCyc_GJEO_2538_MONOMER.

Genes: LILAB_26890, MetaCyc_GJEO_5386_MONOMER, LILAB_14605, LILAB_19560, LILAB_28205, LILAB_30410, MetaCyc_GJEO_2908_MONOMER, MetaCyc_GJEO_3909_MONOMER, MetaCyc_GJEO_5647_MONOMER, MetaCyc_GJEO_6084_MONOMER, LILAB_11940, MetaCyc_GJEO_2379_MONOMER, LILAB_36070, MetaCyc_GJEO_7233_MONOMER, LILAB_10620, LILAB_33330, MetaCyc_GJEO_2117_MONOMER, MetaCyc_GJEO_6681_MONOMER, LILAB_09625, MetaCyc_GJEO_1913_MONOMER, LILAB_31785, LILAB_34950, MetaCyc_GJEO_6367_MONOMER, MetaCyc_GJEO_7013_MONOMER, LILAB_14970, MetaCyc_GJEO_2981_MONOMER, LILAB_03920, MetaCyc_GJEO_779_MONOMER, LILAB_03915, MetaCyc_GJEO_778_MONOMER, LILAB_03910, MetaCyc_GJEO_777_MONOMER, LILAB_05750, MetaCyc_GJEO_1142_MONOMER, LILAB_02105, LILAB_16660, MetaCyc_GJEO_3318_MONOMER, LILAB_14025, LILAB_32410, MetaCyc_GJEO_7088_MONOMER, MetaCyc_GJEO_7231_MONOMER, MetaCyc_GJEO_4353_MONOMER, MetaCyc_GJEO_2538_MONOMER, MetaCyc_GJEO_1698_MONOMER

Subsystem: Pentose phosphate pathway